Saccharomyces cerevisiae-M-839.6428285154682 (SandraCastilloPriego/CarveFungi): Glutathione metabolism
Organism: Saccharomyces cerevisiae
7 reactions and 8 genes.
The model file names no subsystems; reactions are grouped by the subsystem or pathway that their identifiers have in BiGG, VMH, KEGG or MetaCyc, so a group may be only a fragment of its pathway.

1. Isocitrate:NADP+ oxidoreductase (decarboxylating) (1.1.1.42)
   isocitric acid + NADP(3-) -> 2-oxoglutarate + CO2 + NADPH(4-)  (mitochondrion)
   Genes: NP_010217.1

2. glutathione:NADP+ oxidoreductase (1.8.1.7)
   oxidized glutathione + H+ + NADPH(4-) -> 2 reduced glutathione + NADP(3-)  (mitochondrion)
   Genes: NP_015234.1

3. glutathione:hydrogen-peroxide oxidoreductase (1.11.1.9)
   2 reduced glutathione + hydrogen peroxide -> oxidized glutathione + 2 H2O  (cytosol)
   Genes: NP_012303.1 or NP_012899.3 or NP_009803.3

4. L-cysteinylglycine dipeptidase (3.4.11.1|3.4.11.2|3.4.11.23|3.4.13.-), EC 3.4.13.18
   L-cysteinylglycine zwitterion + H2O <-> L-cysteine zwitterion + glycine zwitterion  (cytosol)

5. L-glutamate:L-cysteine gamma-ligase (ADP-forming) (6.3.2.2)
   ATP(4-) + L-cysteine zwitterion + L-glutamate -> ADP(3-) + L-gamma-glutamyl-L-cysteinate(1-) + H+ + phosphate  (cytosol)
   Genes: NP_012434.1

6. gamma-L-glutamyl-L-cysteine:glycine ligase (ADP-forming) (6.3.2.3)
   ATP(4-) + L-gamma-glutamyl-L-cysteinate(1-) + glycine zwitterion -> ADP(3-) + reduced glutathione + phosphate  (cytosol)
   Genes: NP_014593.1

7. glutathione gamma-glutamylaminopeptidase (3.4.19.13)
   reduced glutathione + H2O -> L-cysteinylglycine zwitterion + L-glutamate + H+  (cytosol)
   Genes: NP_013402.1